Squalene and cholesterol synthesis in Escherichia coli 83972
Subsystem of AGORA2 Escherichia coli 83972, a genome-scale metabolic model of Escherichia coli 83972, version 2.01. It holds 4 reactions and 7 genes.

- (R)-5-Diphosphomevalonate + ATP → ADP + CO2 + Isopentenyl diphosphate + phosphate in the cytosol. Diphosphomevalonate Decarboxylase, Cytosol, encoded by WP_000137653.1.
- Isopentenyl diphosphate ⇌ Dimethylallyl diphosphate in the cytosol. Isopentenyl-Diphosphate D-Isomerase (EC 5.3.3.2), encoded by HMPREF0358_RS01700 or WP_001192799.1.
- Farnesyl diphosphate ⇌ alpha-Farnesene + Diphosphate in the cytosol. (2E,6E)-farnesyl-diphosphate diphosphate-lyase(alpha-farnesene-forming), encoded by WP_001297933.1 or HMPREF0358_RS04100.
- ATP + (R)-mevalonate → (R)-5-phosphonatomevalonate(3-) + ADP + H+ in the cytosol. Mevalonate Kinase (ATP) Cytosol, encoded by WP_000559090.1 or WP_001219315.1.

Genes: WP_000137653.1, WP_001297933.1, HMPREF0358_RS04100, HMPREF0358_RS01700, WP_001192799.1, WP_000559090.1, WP_001219315.1